Organism: Homo sapiens
Category: Metabolic

Description:
A triglyceride (TG, triacylglycerol, TAG, or triacylglyceride) is an ester derived from glycerol and three fatty acids. Triglycerides are the main constituents of body fat in humans and other animals, as well as vegetable fat. They are also present in the blood to enable the bidirectional transference of adipose fat and blood glucose from the liver, and are a major component of human skin oils. (Wikipedia) De novo biosynthesis of triglycerides is also known as the phosphatidic acid pathway, and it is mainly associated with the liver and adipose tissue. All membrane-localized enzymes are coloured dark green in the image. First, dihydroxyacetone phosphate (or glycerone phosphate) from glycolysis is used by the cytosolic enzyme glycerol-3-phosphate dehydrogenase [NAD(+)] to synthesize sn-glycerol 3-phosphate. Second, the mitochondrial outer membrane enzyme glycerol-3-phosphate acyltransferase esterifies an acyl-group to the sn-1 position of sn-glycerol 3-phosphate to form 1-acyl-sn-glycerol 3-phosphate (lysophosphatidic acid or LPA). The next three steps are localized to the endoplasmic reticulum membrane. The enzyme 1-acyl-sn-glycerol-3-phosphate acyltransferase converts LPA into phosphatidic acid (1,2-diacyl-sn-glycerol 3-phosphate) by esterifying an acyl-group to the sn-2 position of the glycerol backbone. Next, magnesium-dependent phosphatidate phosphatase catalyzes the conversion of phosphatidic acid into diacylglycerol. Last, the enzyme diacylglycerol O-acyltransferase synthesizes triacylglycerol from diacylglycerol and a fatty acyl-CoA.

Reactions:
1. NADH + Dihydroxyacetone phosphate + Hydrogen Ion => NAD + Glycerol 3-phosphate; enzyme: Glycerol-3-phosphate dehydrogenase [NAD(+)], cytoplasmic (GPD1)
2. Isoeicosanoyl-CoA + Glycerol 3-phosphate => Coenzyme A + LPA(i-20:0/0:0); enzyme: Glycerol-3-phosphate acyltransferase 1, mitochondrial (GPAM)
3. LPA(i-20:0/0:0) + Stearoyl-CoA => Coenzyme A + PA(i-20:0/18:0); enzyme: 1-acyl-sn-glycerol-3-phosphate acyltransferase alpha (AGPAT1)
4. PA(i-20:0/18:0) + Water => DG(i-20:0/18:0/0:0) + Phosphate; enzyme: Phosphatidate phosphatase LPIN1 (LPIN1)
5. Isododecanoyl-CoA + DG(i-20:0/18:0/0:0) => Coenzyme A + TG(i-20:0/18:0/i-12:0); enzyme: Diacylglycerol O-acyltransferase 1 (DGAT1)

Linked pathways:
Glycolysis via Dihydroxyacetone phosphate

Proteins:
Glycerol-3-phosphate acyltransferase 1, mitochondrial (GPAM, Q9HCL2); Glycerol-3-phosphate dehydrogenase [NAD(+)], cytoplasmic (GPD1, P21695); 1-acyl-sn-glycerol-3-phosphate acyltransferase alpha (AGPAT1, Q99943); Diacylglycerol O-acyltransferase 1 (DGAT1, O75907); Phosphatidate phosphatase LPIN1 (LPIN1, Q14693)

Metabolites:
Coenzyme A; DG(i-20:0/18:0/0:0); Dihydroxyacetone phosphate; Glycerol 3-phosphate; Hydrogen Ion; Isododecanoyl-CoA; Isoeicosanoyl-CoA; LPA(i-20:0/0:0); NAD; NADH; PA(i-20:0/18:0); Phosphate; Stearoyl-CoA; TG(i-20:0/18:0/i-12:0); Water

References:
PMID 18238778, PMID 21873652, PMID 16214399, PMID 8944226, PMID 24549054, PMID 7772607, PMID 14702039, PMID 17974005

Pathway: De Novo Triacylglycerol Biosynthesis TG(i-20:0/18:0/i-12:0) (SMP0040058, PW040962)